Cardiolipin Biosynthesis CL(8:0/15:0/i-15:0/i-19:0) (SMP0231870, PW233613)

Organism: Homo sapiens
Category: Metabolite Pathway / Metabolic

Reactions among these elements
1. Dihydroxyacetone phosphate + NADH => Glycerol 3-phosphate + NAD; enzyme: Glycerol-3-phosphate dehydrogenase [NAD(+)], cytoplasmic (GPD1)
2. Octanoyl-CoA + Glycerol 3-phosphate => Coenzyme A + LysoPA(8:0/0:0); enzyme: Glycerol-3-phosphate acyltransferase (GPAM)
3. LysoPA(8:0/0:0) + Pentadecanoyl-CoA => Coenzyme A + PA(8:0/15:0); enzyme: 1-Acyl-sn-glycerol-3-phosphate acyltransferase epsilon

Proteins
Glycerol-3-phosphate dehydrogenase [NAD(+)], cytoplasmic (GPD1, P21695); 1-Acyl-sn-glycerol-3-phosphate acyltransferase epsilon (AGPAT5, Q9NUQ2); Phosphatidate cytidylyltransferase 2 (CDS2, O95674); CDP-diacylglycerol--glycerol-3-phosphate 3-phosphatidyltransferase, mitochondrial (PGS1, Q32NB8); Phosphatidylglycerophosphatase and protein-tyrosine phosphatase 1 (PTPMT1, Q8WUK0); Cardiolipin synthase (CRLS1, Q9UJA2); Glycerol-3-phosphate acyltransferase

Genes in the diagram
GPAM

Metabolites
CDP-DG(i-15:0/i-19:0); Coenzyme A; Cytidine monophosphate; Cytidine triphosphate; Dihydroxyacetone phosphate; Glycerol 3-phosphate; Hydrogen Ion; LysoPA(8:0/0:0); NAD; NADH; Octanoyl-CoA; PA(8:0/15:0); Pentadecanoyl-CoA; PG(16:0/16:0); Phosphate; Pyrophosphate; Water

Summary
Cardiolipin (CL) is an important component of the inner mitochondrial membrane where it constitutes about 20% of the total lipid composition. It is essential for the optimal function of numerous enzymes that are involved in mitochondrial energy metabolism (Wikipedia). Cardiolipin biosynthesis occurs mainly in the mitochondria, but there also exists an alternative synthesis route for CDP-diacylglycerol that takes place in the endoplasmic reticulum. This second route may supplement this pathway. All membrane-localized enzymes are coloured dark green in the image. First, dihydroxyacetone phosphate (or glycerone phosphate) from glycolysis is used by the cytosolic enzyme glycerol-3-phosphate dehydrogenase [NAD(+)] to synthesize sn-glycerol 3-phosphate. Second, the mitochondrial outer membrane enzyme glycerol-3-phosphate acyltransferase esterifies an acyl-group to the sn-1 position of sn-glycerol 3-phosphate to form 1-acyl-sn-glycerol 3-phosphate (lysophosphatidic acid or LPA). Third, the enzyme 1-acyl-sn-glycerol-3-phosphate acyltransferase converts LPA into phosphatidic acid (PA or 1,2-diacyl-sn-glycerol 3-phosphate) by esterifying an acyl-group to the sn-2 position of the glycerol backbone. PA is then transferred to the inner mitochondrial membrane to continue cardiolipin synthesis. Fourth, magnesium-dependent phosphatidate cytidylyltransferase catalyzes the conversion of PA into CDP-diacylglycerol. Fifth, CDP-diacylglycerol--glycerol-3-phosphate 3-phosphatidyltransferase synthesizes phosphatidylglycerophosphate (PGP). Sixth, phosphatidylglycerophosphatase and protein-tyrosine phosphatase dephosphorylates PGP to form phosphatidylglycerol (PG). Last, cardiolipin synthase catalyzes the synthesis of cardiolipin by transferring a phosphatidyl group from a second CDP-diacylglycerol to PG. It requires a divalent metal cation cofactor.

References
PMID 16678169, PMID 21173190, PMID 22409430, PMID 18238778, PMID 16460752, PMID 24549054, PMID 7772607, PMID 14702039, PMID 17974005